# Arginine and proline metabolism - Chlamydia trachomatis L2b/Ams3
KEGG pathway ctlm00330
Organism: Chlamydia trachomatis L2b/Ams3 (Prokaryotes > Bacteria > Chlamydiota > Chlamydia)
Derived from the reference map by orthology, which does not show that the pathway is active here.
Only part of this genome's gene assignments is listed here.
Class: Metabolism > Amino acid metabolism

Reactions
L-Arginine => Agmatine. L-Arginine <=> Agmatine + CO2 (R00566, EC 4.1.1.19). Catalysed by arginine decarboxylase: L2BAMS3_00386.
L-erythro-4-Hydroxyglutamate => (4R)-4-Hydroxy-2-oxoglutarate. L-erythro-4-Hydroxyglutamate + 2-Oxoglutarate <=> (4R)-4-Hydroxy-2-oxoglutarate + L-Glutamate (R05052, EC 2.6.1.1). Catalysed by aspartate aminotransferase: L2BAMS3_00669.
